One subsystem of KBase model GCF_000183425.1, a genome-scale metabolic model of Marivirga tractuosa DSM 4126: 11 reactions and 11 genes.
The model file names no subsystems; reactions are grouped by the subsystem or pathway that their identifiers have in BiGG, VMH, KEGG or MetaCyc, so a group may be only a fragment of its pathway.

1. Cob(1)alamin transport via ABC system, EC 3.6.3.33
   H2O [cytosol] + ATP [cytosol] + Cbl [extracellular space] => ADP [cytosol] + Phosphate [cytosol] + H+ [cytosol] + Cbl [cytosol]
   Genes: FTRAC_RS09560 and FTRAC_RS09565

2. Na+/glutamate symport
   L-Glutamate [extracellular space] + Na+ [extracellular space] <=> L-Glutamate [cytosol] + Na+ [cytosol]
   Genes: FTRAC_RS14840 and FTRAC_RS10380

3. arginine/ornithine antiporter
   L-Arginine [extracellular space] + Ornithine [cytosol] <=> L-Arginine [cytosol] + Ornithine [extracellular space]
   Genes: FTRAC_RS10155

4. Pantothenate sodium symporter
   PAN [extracellular space] + Na+ [extracellular space] <=> PAN [cytosol] + Na+ [cytosol]
   Genes: FTRAC_RS18160

5. D-xylose transport in via proton symport
   H+ [extracellular space] + Xylose [extracellular space] <=> H+ [cytosol] + Xylose [cytosol]
   Genes: FTRAC_RS07855 and FTRAC_RS00815

6. acetoacetate transport via proton symport
   H+ [extracellular space] + Acetoacetate [extracellular space] <=> H+ [cytosol] + Acetoacetate [cytosol]
   Genes: FTRAC_RS05645

7. Butyrate transport via proton symport, reversible
   H+ [extracellular space] + Butyrate [extracellular space] <=> H+ [cytosol] + Butyrate [cytosol]
   Genes: FTRAC_RS05645

8. Glycine betaine transport via ABC system, EC 3.A.1.12.-
   H2O [cytosol] + ATP [cytosol] + BET [extracellular space] => ADP [cytosol] + Phosphate [cytosol] + H+ [cytosol] + BET [cytosol]
   Genes: FTRAC_RS00845

9. nonpolar-amino-acid-transporting ATPase, EC 3.6.3.22
   H2O [cytosol] + ATP [cytosol] + L-Proline [extracellular space] => ADP [cytosol] + Phosphate [cytosol] + H+ [cytosol] + L-Proline [cytosol]
   Genes: FTRAC_RS00845

10. manganese transport in via proton symport, EC 2.A.55.-.-
   Mn2+ [extracellular space] + H+ [extracellular space] => Mn2+ [cytosol] + H+ [cytosol]
   Genes: FTRAC_RS02395

11. D-glucose transport via PEP:Pyr PTS
   D-Glucose [extracellular space] + Phosphoenolpyruvate [cytosol] => Pyruvate [cytosol] + D-glucose-6-phosphate [cytosol]

Genes: FTRAC_RS09560, FTRAC_RS09565, FTRAC_RS14840, FTRAC_RS10380, FTRAC_RS10155, FTRAC_RS18160, FTRAC_RS07855, FTRAC_RS00815, FTRAC_RS05645, FTRAC_RS00845, FTRAC_RS02395

Subsystem: Transport, Inner Membrane